One subsystem of Model Exported from COBRA Toolbox (emilpaulitz/PCM), a genome-scale metabolic model of Arabidopsis thaliana: 5 reactions and 11 genes.

reaction | equation | compartment | EC | gene rule | PMID
violaxanthin-neoxanthin isomerase (epoxide-opening) | Violaxanthin <-> neoxanthin | chloroplast | 5.3.99.9 | - | -
rxn04758 | neoxanthin <-> 9'-cis-Neoxanthin | chloroplast | 1.14.15.24 | lcl_CM022221.1_prot_KAF7050826.1_4030 or lcl_CM022222.1_prot_KAF7055671.1_4035 or lcl_CM022223.1_prot_KAF7062118.1_5960 | -
9'-cis-Neoxanthin:9-cis-epoxycarotenoid dioxygenase | O2, oxygen + 9'-cis-Neoxanthin <-> Xanthoxin + C25-Allenic-apo-aldehyde | chloroplast | 1.13.11.51 | CFC21_016851 or CFC21_023285 or CFC21_050742 or CFC21_067516 or CFC21_069742 or CFC21_073374 or CFC21_075764 or CFC21_079350 | -
Xanthoxin transporter, precursor for ABA production | Xanthoxin [chloroplast] -> Xanthoxin [cytosol] | several | - | - | -
Boundary reactions, chloroplast, leaves the system: C25-Allenic-apo-aldehyde.

Genes: lcl_CM022221.1_prot_KAF7050826.1_4030, lcl_CM022222.1_prot_KAF7055671.1_4035, lcl_CM022223.1_prot_KAF7062118.1_5960, CFC21_016851, CFC21_023285, CFC21_050742, CFC21_067516, CFC21_069742, CFC21_073374, CFC21_075764, CFC21_079350

Subsystem: ABA precursors